A KEGG organism pathway
Organism: Campylobacter upsaliensis (Prokaryotes > Bacteria > Campylobacterota > Campylobacter) (part 4 of 5)
Genes are placed on KEGG's reference pathway by orthology. The organism may not use every step.

[Reaction sequence 53]
Step 3: trans,trans-Farnesyl diphosphate + Isopentenyl diphosphate <=> Geranylgeranyl diphosphate. trans,trans-Farnesyl diphosphate + Isopentenyl diphosphate <=> Diphosphate + Geranylgeranyl diphosphate (R02061, EC 2.5.1.29). Catalysed by geranylgeranyl diphosphate synthase, type II: ispA.

[Reaction sequence 54 (genes listed for only part of it)]
Step 1: Tetrahydrofolate <=> 5,10-Methylenetetrahydrofolate. 5,10-Methylenetetrahydrofolate + Glycine + H2O <=> Tetrahydrofolate + L-Serine (R00945, EC 2.1.2.1). Catalysed by glycine hydroxymethyltransferase: glyA (CUP3940_1046).
Step 2: 5,10-Methylenetetrahydrofolate <=> 5,10-Methenyltetrahydrofolate. 5,10-Methylenetetrahydrofolate + NADP+ <=> 5,10-Methenyltetrahydrofolate + NADPH (R01220, EC 1.5.1.5). Catalysed by methylenetetrahydrofolate dehydrogenase (NADP+) / methenyltetrahydrofolate cyclohydrolase: folD (CUP3940_1312).
Step 3: 5,10-Methenyltetrahydrofolate <=> 10-Formyltetrahydrofolate. 5,10-Methenyltetrahydrofolate + H2O <=> 10-Formyltetrahydrofolate + H+ (R01655, EC 3.5.4.9). Catalysed by methylenetetrahydrofolate dehydrogenase (NADP+) / methenyltetrahydrofolate cyclohydrolase: folD.
Step 4: 10-Formyltetrahydrofolate <=> Tetrahydrofolate. Reaction R00943. No gene is listed for this step.

[Reaction sequence 55 (genes listed for only part of it)]
Step 1: 5-(2-Hydroxyethyl)-4-methylthiazole <=> 4-Methyl-5-(2-phosphooxyethyl)thiazole. Reaction R04448. No gene is listed for this step.
Step 2: New starting compound: 4-Amino-5-hydroxymethyl-2-methylpyrimidine <=> 4-Amino-2-methyl-5-(phosphooxymethyl)pyrimidine. ATP + 4-Amino-5-hydroxymethyl-2-methylpyrimidine <=> ADP + 4-Amino-2-methyl-5-(phosphooxymethyl)pyrimidine (R03471, EC 2.7.1.49). Catalysed by hydroxymethylpyrimidine/phosphomethylpyrimidine kinase: thiD.
Step 3: 4-Amino-2-methyl-5-(phosphooxymethyl)pyrimidine <=> 4-Amino-5-hydroxymethyl-2-methylpyrimidine diphosphate. Reaction R04509 (thiD), as in step 7 of reaction sequence 45.
Step 4: 4-Amino-5-hydroxymethyl-2-methylpyrimidine diphosphate + 4-Methyl-5-(2-phosphooxyethyl)thiazole <=> Thiamin monophosphate. 4-Amino-5-hydroxymethyl-2-methylpyrimidine diphosphate + 4-Methyl-5-(2-phosphooxyethyl)thiazole <=> Diphosphate + Thiamin monophosphate (R03223, EC 2.5.1.3). Catalysed by thiamine-phosphate pyrophosphorylase: thiE, CUP3940_0959.

[Reaction sequence 56 (genes listed for only part of it)]
Step 1: L-Methionine <=> S-Adenosyl-L-methionine. Orthophosphate + Diphosphate + S-Adenosyl-L-methionine <=> ATP + L-Methionine + H2O (R00177, EC 2.5.1.6). Catalysed by S-adenosylmethionine synthetase: metK (CUP3940_0054).
Step 2: S-Adenosyl-L-methionine <=> S-Adenosyl-L-homocysteine. S-Adenosyl-L-methionine + DNA cytosine <=> S-Adenosyl-L-homocysteine + 5-Methylcytosine in DNA (R04858, EC 2.1.1.37). Catalysed by DNA (cytosine-5)-methyltransferase 1: CUP3940_0551, CUP3940_1467, CUP3940_1640.
Step 3: S-Adenosyl-L-homocysteine <=> L-Homocysteine. Reaction R00192. No gene is listed for this step.
Step 4: L-Serine + L-Homocysteine <=> L-Cystathionine. Reaction R01290. No gene is listed for this step.

[Reaction sequence 57 (genes listed for only part of it)]
Step 1: alpha-D-Glucose <=> alpha-D-Glucose 6-phosphate. Reaction R01786 or R02189. No gene is listed for this step.
Step 2: alpha-D-Glucose 6-phosphate <=> D-Glucose 1-phosphate. D-Glucose 1-phosphate <=> alpha-D-Glucose 6-phosphate (R00959, EC 5.4.2.2). Catalysed by phosphomannomutase / phosphoglucomutase: CUP3940_1514.
Step 3: D-Glucose 1-phosphate <=> UDP-glucose. UTP + D-Glucose 1-phosphate <=> Diphosphate + UDP-glucose (R00289, EC 2.7.7.9). Catalysed by UTP--glucose-1-phosphate uridylyltransferase: galU (CUP3940_0022).

[Reaction sequence 58 (genes listed for only part of it)]
Step 1: UDP-N-acetyl-alpha-D-glucosamine <=> N-Acetyl-D-mannosamine. UDP-N-acetyl-alpha-D-glucosamine + H2O <=> N-Acetyl-D-mannosamine + UDP (R00414, EC 3.2.1.183). Catalysed by UDP-N-acetylglucosamine 2-epimerase (hydrolysing): neuC (CUP3940_0881).
Step 2: N-Acetyl-D-mannosamine <=> N-Acetylneuraminate. N-Acetylneuraminate + Orthophosphate <=> N-Acetyl-D-mannosamine + Phosphoenolpyruvate + H2O (R01804, EC 2.5.1.56). Catalysed by N-acetylneuraminate synthase: neuB (CUP3940_0880).
Step 3: N-Acetylneuraminate <=> CMP-N-acetylneuraminate. Reaction R01117. No gene is listed for this step.

[Reaction sequence 59 (genes listed for only part of it)]
Step 1: GMP <=> Guanosine. GMP + H2O <=> Guanosine + Orthophosphate (R01227, EC 3.1.3.5). Catalysed by 5'/3'-nucleotidase: umpG.
Step 2: Guanosine <=> Guanine. Guanosine + Orthophosphate <=> Guanine + alpha-D-Ribose 1-phosphate (R02147, EC 2.4.2.1). Catalysed by purine-nucleoside/S-methyl-5'-thioadenosine phosphorylase / adenosine deaminase: CUP3940_0965.
Step 3: Guanine <=> Xanthine. Reaction R01676. No gene is listed for this step.
Step 4: Xanthine <=> Urate. Reaction R02103 or R02107. No gene is listed for this step.

[Reaction sequence 60 (genes listed for only part of it)]
Step 1: GDP-mannose <=> GDP-4-dehydro-6-deoxy-D-mannose. Reaction R00888. No gene is listed for this step.
Step 2: GDP-4-dehydro-6-deoxy-D-mannose <=> GDP-6-deoxy-D-mannose. GDP-6-deoxy-D-mannose + NAD+ <=> GDP-4-dehydro-6-deoxy-D-mannose + NADH + H+ (R03397, EC 1.1.1.281). Catalysed by GDP-4-dehydro-6-deoxy-D-mannose reductase: CUP3940_1436. Alternatively: GDP-6-deoxy-D-mannose + NADP+ <=> GDP-4-dehydro-6-deoxy-D-mannose + NADPH + H+ (R03399, EC 1.1.1.281). Catalysed by GDP-4-dehydro-6-deoxy-D-mannose reductase: CUP3940_1436.

[Further reactions]
* 3-Oxohexanoyl-CoA <=> Butanoyl-CoA + Acetyl-CoA. Acetyl-CoA + Butanoyl-CoA <=> CoA + 3-Oxohexanoyl-CoA (R01177, EC 2.3.1.9). Catalysed by acetyl-CoA C-acetyltransferase: CUP3940_1064.
* Acetoacetyl-CoA <=> Acetyl-CoA. 2 Acetyl-CoA <=> CoA + Acetoacetyl-CoA (R00238, EC 2.3.1.9). Catalysed by acetyl-CoA C-acetyltransferase: CUP3940_1064.
* 3-Oxopropanoate <=> 3-Hydroxypropanoate. 3-Hydroxypropanoate + NADP+ <=> 3-Oxopropanoate + NADPH + H+ (R09289, EC 1.1.1.-). Catalysed by 3-hydroxy acid dehydrogenase / malonic semialdehyde reductase: CUP3940_0775.
* 2-Hydroxymuconate <=> gamma-Oxalocrotonate (R03966, EC 5.3.2.6). Catalysed by 4-oxalocrotonate tautomerase: CUP3940_0211, CUP3940_1418.
* 4-Hydroxy-2-oxopentanoate <=> Pyruvate + Acetaldehyde. Acetaldehyde + Pyruvate <=> 4-Hydroxy-2-oxopentanoate (R00750, EC 4.1.3.39). Catalysed by 4-hydroxy 2-oxovalerate aldolase: CUP3940_1464.
* 2-Hydroxy-5-methyl-cis,cis-muconate <=> 2-Oxo-5-methyl-cis-muconate (R05389, EC 5.3.2.6). Catalysed by 4-oxalocrotonate tautomerase: CUP3940_0211, CUP3940_1418.
* 2-Oxoglutarate <=> L-Glutamate. L-Glutamate + NADP+ + H2O <=> 2-Oxoglutarate + Ammonia + NADPH + H+ (R00248, EC 1.4.1.13). Catalysed by glutamate synthase (NADPH) large chain: gltB (CUP3940_1639); glutamate synthase (NADPH) small chain: gltD (CUP3940_1642).
* D-Erythrose 4-phosphate + Glycerone phosphate <=> Sedoheptulose 1,7-bisphosphate. Sedoheptulose 1,7-bisphosphate <=> Glycerone phosphate + D-Erythrose 4-phosphate (R01829, EC 4.1.2.13). Catalysed by fructose-bisphosphate aldolase, class II: fbaA.
* 5'-Methylthioadenosine <=> 5-Methylthio-D-ribose. 5'-Methylthioadenosine + H2O <=> Adenine + 5-Methylthio-D-ribose (R01401, EC 3.2.2.9). Catalysed by adenosylhomocysteine/aminodeoxyfutalosine nucleosidase: pfs.
* 5'-Methylthioadenosine <=> S-Methyl-5-thio-D-ribose 1-phosphate. 5'-Methylthioadenosine + Orthophosphate <=> Adenine + S-Methyl-5-thio-D-ribose 1-phosphate (R01402, EC 2.4.2.28). Catalysed by purine-nucleoside/S-methyl-5'-thioadenosine phosphorylase / adenosine deaminase: CUP3940_0965.
* trans-Anhydromevalonate 5-phosphate <=> Isopentenyl phosphate. trans-Anhydromevalonate 5-phosphate <=> Isopentenyl phosphate + CO2 (R12895, EC 4.1.1.126). Catalysed by flavin prenyltransferase: ubiX (CUP3940_1246).
* alpha-D-Glucose 6-phosphate <=> beta-D-Glucose 6-phosphate (R02739, EC 5.3.1.9). Catalysed by glucose-6-phosphate isomerase: pgi.
* 2-Phosphoglycolate <=> Glycolate. 2-Phosphoglycolate + H2O <=> Glycolate + Orthophosphate (R01334, EC 3.1.3.18). Catalysed by phosphoglycolate phosphatase: CUP3940_0126, CUP3940_0739.
* Glycolate + Oxygen <=> Glyoxylate + Hydrogen peroxide (R00475, EC 1.1.3.15). Catalysed by glycolate dehydrogenase FAD-linked subunit: CUP3940_1425; glycolate dehydrogenase iron-sulfur subunit: CUP3940_0289.
* Demethylmenaquinol <=> Menaquinol. Demethylmenaquinol + S-Adenosyl-L-methionine <=> Menaquinol + S-Adenosyl-L-homocysteine (R09736, EC 2.1.1.163). Catalysed by demethylmenaquinone methyltransferase / 2-methoxy-6-polyprenyl-1,4-benzoquinol methylase: ubiE (CUP3940_1092).
* 4-Hydroxybenzoate + all-trans-Polyprenyl diphosphate <=> 4-Hydroxy-3-polyprenylbenzoate. all-trans-Polyprenyl diphosphate + 4-Hydroxybenzoate <=> 4-Hydroxy-3-polyprenylbenzoate + Diphosphate (R05000, EC 2.5.1.39). Catalysed by 4-hydroxybenzoate polyprenyltransferase: ubiA (CUP3940_0344).
* 4-Hydroxy-3-polyprenylbenzoate <=> 2-Polyprenylphenol. 2-Polyprenylphenol + CO2 <=> 4-Hydroxy-3-polyprenylbenzoate (R04985, EC 4.1.1.98). Catalysed by 4-hydroxy-3-polyprenylbenzoate decarboxylase: menA (CUP3940_0453); flavin prenyltransferase: ubiX.
* 2-Methoxy-6-all-trans-polyprenyl-1,4-benzoquinol <=> 5-Methoxy-2-methyl-3-(all-trans-polyprenyl)benzene-1,4-diol. S-Adenosyl-L-methionine + 2-Methoxy-6-all-trans-polyprenyl-1,4-benzoquinol <=> S-Adenosyl-L-homocysteine + 5-Methoxy-2-methyl-3-(all-trans-polyprenyl)benzene-1,4-diol (R09737, EC 2.1.1.201). Catalysed by demethylmenaquinone methyltransferase / 2-methoxy-6-polyprenyl-1,4-benzoquinol methylase: ubiE.
* L-Cystathionine <=> L-Homocysteine. L-Cystathionine + H2O <=> L-Homocysteine + Ammonia + Pyruvate (R01286, EC 4.4.1.13). Catalysed by cysteine-S-conjugate beta-lyase: metC (CUP3940_0810).
* Coproporphyrin III <=> Fe-coproporphyrin III. Fe-coproporphyrin III + 2 H+ <=> Coproporphyrin III + Fe2+ (R11329, EC 4.99.1.9). Catalysed by protoporphyrin/coproporphyrin ferrochelatase: CUP3940_0366.
* Nicotinate D-ribonucleotide <=> Deamino-NAD+. ATP + Nicotinate D-ribonucleotide <=> Diphosphate + Deamino-NAD+ (R03005, EC 2.7.7.18). Catalysed by nicotinate-nucleotide adenylyltransferase: nadD (CUP3940_1516).
* Deamino-NAD+ <=> NAD+. ATP + Deamino-NAD+ + Ammonia <=> AMP + Diphosphate + NAD+ (R00189, EC 6.3.1.5). Catalysed by NAD+ synthase: nadE (CUP3940_0498).
* (Z)-But-2-ene-1,2,3-tricarboxylate <=> (2S,3R)-3-Hydroxybutane-1,2,3-tricarboxylate. (2S,3R)-3-Hydroxybutane-1,2,3-tricarboxylate <=> (Z)-But-2-ene-1,2,3-tricarboxylate + H2O (R04425, EC 4.2.1.99). Catalysed by aconitate hydratase 2 / 2-methylisocitrate dehydratase: acnB.
* L-Leucine <=> 4-Methyl-2-oxopentanoate. L-Leucine + 2-Oxoglutarate <=> 4-Methyl-2-oxopentanoate + L-Glutamate (R01090, EC 2.6.1.42). Catalysed by branched-chain amino acid aminotransferase: ilvE.
* D-Mannose 6-phosphate <=> D-Mannose 1-phosphate (R01818, EC 5.4.2.8). Catalysed by phosphomannomutase / phosphoglucomutase: CUP3940_1514.
* Oxaloacetate <=> L-Aspartate. L-Aspartate + 2-Oxoglutarate <=> Oxaloacetate + L-Glutamate (R00355, EC 2.6.1.1). Catalysed by aspartate aminotransferase: aspB.
* Anthraniloyl-CoA <=> 2-Methylquinolin-4-ol. Anthraniloyl-CoA + 2 Malonyl-CoA <=> 2-Methylquinolin-4-ol + 3 CO2 + 3 CoA (R12049, EC 2.3.1.-). Catalysed by acyl carrier protein: acpP2 (CUP3940_0969).
* Indoleglycerol phosphate <=> Indole. Indoleglycerol phosphate <=> Indole + D-Glyceraldehyde 3-phosphate (R02340, EC 4.2.1.20). Catalysed by tryptophan synthase alpha chain: trpA; tryptophan synthase beta chain: trpB.
* Acetate <=> Acetyl-CoA. ATP + Acetate + CoA <=> AMP + Diphosphate + Acetyl-CoA (R00235, EC 6.2.1.1). Catalysed by acetyl-CoA synthetase: acs (CUP3940_1272).
* S-Adenosyl-L-homocysteine <=> S-Ribosyl-L-homocysteine. S-Adenosyl-L-homocysteine + H2O <=> S-Ribosyl-L-homocysteine + Adenine (R00194, EC 3.2.2.9). Catalysed by adenosylhomocysteine/aminodeoxyfutalosine nucleosidase: pfs.
* 7,8-Dihydroneopterin 3'-triphosphate <=> 6-Pyruvoyltetrahydropterin. 7,8-Dihydroneopterin 3'-triphosphate <=> 6-Pyruvoyltetrahydropterin + Triphosphate (R04286, EC 4.2.3.12). Catalysed by 6-pyruvoyltetrahydropterin/6-carboxytetrahydropterin synthase: queD.
* N-Acetyl-D-mannosamine 6-phosphate <=> N-Acetylneuraminate 9-phosphate. N-Acetylneuraminate 9-phosphate + Orthophosphate <=> N-Acetyl-D-mannosamine 6-phosphate + Phosphoenolpyruvate + H2O (R04435, EC 2.5.1.56). Catalysed by N-acetylneuraminate synthase: neuB.
* 6-Amino-6-deoxyfutalosine <=> Futalosine. 6-Amino-6-deoxyfutalosine + H2O <=> Futalosine + Ammonia (R10695, EC 3.5.4.40). Catalysed by aminodeoxyfutalosine deaminase: CUP3940_0632.
* Ammonia <=> L-Glutamine. ATP + L-Glutamate + Ammonia <=> ADP + Orthophosphate + L-Glutamine (R00253, EC 6.3.1.2). Catalysed by glutamine synthetase: glnA (CUP3940_0958).
* (2R)-3-Sulfolactate <=> 3-Sulfopyruvate. (2R)-3-Sulfolactate + NAD+ <=> 3-Sulfopyruvate + NADH + H+ (R07136, EC 1.1.1.37). Catalysed by malate dehydrogenase: mdh.
* 1-Dephospho-KDO2-lipid A <=> 1-PEtN-KDO2-lipid A. Phosphatidylethanolamine + 1-Dephospho-KDO2-lipid A <=> Diacylglycerol + 1-PEtN-KDO2-lipid A (R12202, EC 2.7.8.43). Catalysed by lipid A ethanolaminephosphotransferase: eptC (CUP3940_0158).
* 8-Amino-7-(carboxyamino)nonanoate <=> Dethiobiotin. 8-Amino-7-(carboxyamino)nonanoate + ATP <=> Dethiobiotin + ADP + Orthophosphate (R12934, EC 6.3.3.3). Catalysed by dethiobiotin synthetase: bioD.
* L-Arginine <=> Agmatine. L-Arginine <=> Agmatine + CO2 (R00566, EC 4.1.1.19). Catalysed by arginine decarboxylase: speA (CUP3940_0367).
* (S)-1-Pyrroline-5-carboxylate <=> L-Proline. L-Proline + NADP+ <=> (S)-1-Pyrroline-5-carboxylate + NADPH + H+ (R01251, EC 1.5.1.2). Catalysed by pyrroline-5-carboxylate reductase: proC (CUP3940_0424).
* (S)-Malate <=> Pyruvate + CO2. (S)-Malate + NADP+ <=> Pyruvate + CO2 + NADPH + H+ (R00216, EC 1.1.1.40). Catalysed by malate dehydrogenase (oxaloacetate-decarboxylating)(NADP+): mez (CUP3940_0252).
* Sulfate <=> Adenylyl sulfate. ATP + Sulfate <=> Diphosphate + Adenylyl sulfate (R00529, EC 2.7.7.4). Catalysed by sulfate adenylyltransferase: sat (CUP3940_0316).
* 1-Acyl-sn-glycerol 3-phosphate <=> Phosphatidate. Phosphatidate + CoA <=> 1-Acyl-sn-glycerol 3-phosphate + Acyl-CoA (R02241, EC 2.3.1.51). Catalysed by 1-acyl-sn-glycerol-3-phosphate acyltransferase: plsC (CUP3940_0273).
* dTDP-4-oxo-6-deoxy-D-glucose <=> dTDP-4-dehydro-beta-L-rhamnose (R06514, EC 5.1.3.13). Catalysed by dTDP-4-dehydrorhamnose 3,5-epimerase: CUP3940_1442, CUP3940_1446.
* (S)-1-Pyrroline-5-carboxylate <=> L-Proline. L-Proline + NAD+ <=> (S)-1-Pyrroline-5-carboxylate + NADH + H+ (R01248, EC 1.5.1.2). Catalysed by pyrroline-5-carboxylate reductase: proC.
* Prephenate <=> Phenylpyruvate. Prephenate <=> Phenylpyruvate + H2O + CO2 (R01373, EC 4.2.1.51). Catalysed by chorismate mutase / prephenate dehydratase: pheA.
* Phenylpyruvate <=> L-Phenylalanine. L-Phenylalanine + 2-Oxoglutarate <=> Phenylpyruvate + L-Glutamate (R00694, EC 2.6.1.1, 2.6.1.9). Catalysed by aspartate aminotransferase: aspB; histidinol-phosphate aminotransferase: hisC.
* 3-Methyl-2-oxobutanoic acid + Acetyl-CoA <=> alpha-Isopropylmalate. alpha-Isopropylmalate + CoA <=> Acetyl-CoA + 3-Methyl-2-oxobutanoic acid + H2O (R01213, EC 2.3.3.13). Catalysed by 2-isopropylmalate synthase: CUP3940_0461.
* L-Arogenate <=> L-Phenylalanine. L-Arogenate <=> L-Phenylalanine + H2O + CO2 (R00691, EC 4.2.1.51). Catalysed by chorismate mutase / prephenate dehydratase: pheA.
* GDP-4-dehydro-6-deoxy-D-mannose <=> GDP-4-dehydro-3,6-dideoxy-alpha-D-mannose. GDP-4-dehydro-6-deoxy-D-mannose + L-Glutamate <=> GDP-4-dehydro-3,6-dideoxy-alpha-D-mannose + 2-Oxoglutarate + Ammonia (R11409, EC 4.2.1.168). Catalysed by GDP-4-dehydro-6-deoxy-alpha-D-mannose 3-dehydratase: CUP3940_1447.
* D-Glucose 1-phosphate <=> D-Glucose 6-phosphate (R08639, EC 5.4.2.2). Catalysed by phosphomannomutase / phosphoglucomutase: CUP3940_1514.
* GDP-4-dehydro-6-deoxy-D-mannose <=> GDP-L-fucose. GDP-L-fucose + NADP+ <=> GDP-4-dehydro-6-deoxy-D-mannose + NADPH + H+ (R05692, EC 1.1.1.271). Catalysed by GDP-L-fucose synthase: CUP3940_1441, CUP3940_1443, CUP3940_1444.
* Ubiquinone + NADH + H+ => Ubiquinol + NAD+. Ubiquinone + NADH + H+ + 4 H+ <=> Ubiquinol + NAD+ + 4 H+ (R11945, EC 7.1.1.2). Catalysed by NADH-quinone oxidoreductase subunit A: nuoA (CUP3940_0328); NADH-quinone oxidoreductase subunit B: nuoB (CUP3940_0329); NADH-quinone oxidoreductase subunit C: nuoC (CUP3940_0330); NADH-quinone oxidoreductase subunit D: nuoD (CUP3940_0331); NADH-quinone oxidoreductase subunit E: CUP3940_0332; NADH-quinone oxidoreductase subunit F: CUP3940_0333; NADH-quinone oxidoreductase subunit G: nuoG (CUP3940_0334); NADH-quinone oxidoreductase subunit H: nuoH (CUP3940_0335); NADH-quinone oxidoreductase subunit I: nuoI (CUP3940_0336); NADH-quinone oxidoreductase subunit J: nuoJ (CUP3940_0337); NADH-quinone oxidoreductase subunit K: nuoK (CUP3940_0338); NADH-quinone oxidoreductase subunit L: nuoL (CUP3940_0339); NADH-quinone oxidoreductase subunit M: nuoM (CUP3940_0340); NADH-quinone oxidoreductase subunit N: nuoN (CUP3940_0341).
* D-Ribose 5-phosphate <=> 5-Phospho-alpha-D-ribose 1-diphosphate. ATP + D-Ribose 5-phosphate <=> AMP + 5-Phospho-alpha-D-ribose 1-diphosphate (R01049, EC 2.7.6.1). Catalysed by ribose-phosphate pyrophosphokinase: prs (CUP3940_0499).
* Malonyl-[acyl-carrier protein] + Hexadecanoyl-[acp] <=> 3-Oxostearoyl-[acp]. Hexadecanoyl-[acp] + Malonyl-[acyl-carrier protein] <=> 3-Oxostearoyl-[acp] + Acyl-carrier protein + CO2 (R07762, EC 2.3.1.179). Catalysed by 3-oxoacyl-[acyl-carrier-protein] synthase II: fabF.
* 3-Oxostearoyl-[acp] <=> (3R)-3-Hydroxyoctadecanoyl-[acyl-carrier protein]. 3-Oxostearoyl-[acp] + NADPH + H+ <=> (3R)-3-Hydroxyoctadecanoyl-[acyl-carrier protein] + NADP+ (R07763, EC 1.1.1.100). Catalysed by 3-oxoacyl-[acyl-carrier protein] reductase: ptmA, fabG.
* (3R)-3-Hydroxyoctadecanoyl-[acyl-carrier protein] <=> (2E)-Octadecenoyl-[acp]. (3R)-3-Hydroxyoctadecanoyl-[acyl-carrier protein] <=> (2E)-Octadecenoyl-[acp] + H2O (R07764, EC 2.3.1.-, 4.2.1.-). Catalysed by 3-hydroxyacyl-[acyl-carrier-protein] dehydratase: fabZ.
* (2E)-Octadecenoyl-[acp] <=> Octadecanoyl-[acyl-carrier protein]. (2E)-Octadecenoyl-[acp] + NADH + H+ <=> Octadecanoyl-[acyl-carrier protein] + NAD+ (R07765, EC 1.3.1.9). Catalysed by enoyl-[acyl-carrier protein] reductase I: fabI.
* CoA <=> Acyl-carrier protein. CoA + Apo-[acyl-carrier protein] <=> Adenosine 3',5'-bisphosphate + Acyl-carrier protein (R01625, EC 2.7.8.7). Catalysed by holo-[acyl-carrier protein] synthase: acpS (CUP3940_1512).
* Acetoacetyl-CoA <=> Acetoacetate. Succinyl-CoA + Acetoacetate <=> Succinate + Acetoacetyl-CoA (R00410, EC 2.8.3.5). Catalysed by 3-oxoacid CoA-transferase subunit A: CUP3940_1063; 3-oxoacid CoA-transferase subunit B: CUP3940_1062.
* Propanoyl-CoA <=> Propanoyl phosphate. Propanoyl-CoA + Orthophosphate <=> Propanoyl phosphate + CoA (R00921, EC 2.3.1.8). Catalysed by phosphate acetyltransferase: pta.
* Fumarate <=> L-Aspartate. L-Aspartate <=> Fumarate + Ammonia (R00490, EC 4.3.1.1). Catalysed by aspartate ammonia-lyase: aspA (CUP3940_0068).
* L-Glutamate <=> L-Glutamine. L-Glutamine + H2O <=> L-Glutamate + Ammonia (R00256, EC 3.5.1.2, 6.3.5.5). Catalysed by carbamoyl-phosphate synthase large subunit: carB; carbamoyl-phosphate synthase small subunit: carA; phosphoribosylformylglycinamidine synthase subunit PurQ / glutaminase: purQ.
* L-Glutamate <=> D-Glutamate (R00260, EC 5.1.1.3). Catalysed by glutamate racemase: murI (CUP3940_0618).
* 2-Oxoglutarate <=> L-Glutamate. 2 L-Glutamate + NADP+ <=> L-Glutamine + 2-Oxoglutarate + NADPH + H+ (R00114, EC 1.4.1.13). Catalysed by glutamate synthase (NADPH) large chain: gltB; glutamate synthase (NADPH) small chain: gltD.
* L-Glutamate <=> (S)-1-Pyrroline-5-carboxylate. (S)-1-Pyrroline-5-carboxylate + NAD+ + 2 H2O <=> L-Glutamate + NADH + H+ (R00707, EC 1.2.1.88). Catalysed by RHH-type transcriptional regulator, proline utilization regulon repressor / proline dehydrogenase / delta 1-pyrroline-5-carboxylate dehydrogenase: putA.
* (4R)-4-Hydroxy-2-oxoglutarate <=> L-erythro-4-Hydroxyglutamate. L-erythro-4-Hydroxyglutamate + 2-Oxoglutarate <=> (4R)-4-Hydroxy-2-oxoglutarate + L-Glutamate (R05052, EC 2.6.1.1). Catalysed by aspartate aminotransferase: aspB.
* L-erythro-4-Hydroxyglutamate <=> L-1-Pyrroline-3-hydroxy-5-carboxylate. L-1-Pyrroline-3-hydroxy-5-carboxylate + NAD+ + 2 H2O <=> L-erythro-4-Hydroxyglutamate + NADH + H+ (R04444, EC 1.2.1.88). Catalysed by RHH-type transcriptional regulator, proline utilization regulon repressor / proline dehydrogenase / delta 1-pyrroline-5-carboxylate dehydrogenase: putA.
* L-erythro-4-Hydroxyglutamate <=> L-1-Pyrroline-3-hydroxy-5-carboxylate. L-1-Pyrroline-3-hydroxy-5-carboxylate + NADP+ + 2 H2O <=> L-erythro-4-Hydroxyglutamate + NADPH + H+ (R04445, EC 1.2.1.88). Catalysed by RHH-type transcriptional regulator, proline utilization regulon repressor / proline dehydrogenase / delta 1-pyrroline-5-carboxylate dehydrogenase: putA.
* L-erythro-4-Hydroxyglutamate <=> L-4-Hydroxyglutamate semialdehyde. L-erythro-4-Hydroxyglutamate + NADH + H+ <=> L-4-Hydroxyglutamate semialdehyde + NAD+ + H2O (R05051, EC 1.2.1.88). Catalysed by RHH-type transcriptional regulator, proline utilization regulon repressor / proline dehydrogenase / delta 1-pyrroline-5-carboxylate dehydrogenase: putA.
* (4R)-4-Hydroxy-2-oxoglutarate <=> L-erythro-4-Hydroxyglutamate. D-Aspartate + (4R)-4-Hydroxy-2-oxoglutarate <=> Oxaloacetate + L-erythro-4-Hydroxyglutamate (R05053, EC 2.6.1.21). Catalysed by D-alanine transaminase: CUP3940_0544.
* Glyoxylate <=> Glycolate. Glycolate + Acceptor <=> Glyoxylate + Reduced acceptor (R00476, EC 1.1.99.14). Catalysed by glycolate dehydrogenase FAD-linked subunit: CUP3940_1425; glycolate dehydrogenase iron-sulfur subunit: CUP3940_0289.
* alpha-Aminopropiononitrile <=> Alanine. alpha-Aminopropiononitrile + 2 H2O <=> Alanine + Ammonia (R03542, EC 3.5.5.1). Catalysed by nitrilase: CUP3940_0438.
* gamma-Amino-gamma-cyanobutanoate <=> Glutamate. gamma-Amino-gamma-cyanobutanoate + 2 H2O <=> Glutamate + Ammonia (R01887, EC 3.5.5.1). Catalysed by nitrilase: CUP3940_0438.
* Acetate <=> Acetyl adenylate. ATP + Acetate <=> Diphosphate + Acetyl adenylate (R00316, EC 6.2.1.1). Catalysed by acetyl-CoA synthetase: acs.
* Acetyl adenylate <=> Acetyl-CoA. Acetyl adenylate + CoA <=> AMP + Acetyl-CoA (R00236, EC 6.2.1.1). Catalysed by acetyl-CoA synthetase: acs.
* Pyruvate <=> (R)-Lactate. (R)-Lactate + Acceptor <=> Pyruvate + Reduced acceptor (R00297, EC 1.1.99.6). Catalysed by D-lactate dehydrogenase: CUP3940_0669.
* Pyruvate <=> L-Cysteine. L-Cysteine + H2O <=> Hydrogen sulfide + Pyruvate + Ammonia (R00782, EC 4.4.1.13). Catalysed by cysteine-S-conjugate beta-lyase: metC.
* L-Cystine <=> Thiocysteine. L-Cystine + H2O <=> Pyruvate + Ammonia + Thiocysteine (R02408, EC 4.4.1.13). Catalysed by cysteine-S-conjugate beta-lyase: metC.
* L-Cysteate <=> 3-Sulfopyruvate. L-Cysteate + 2-Oxoglutarate <=> 3-Sulfopyruvate + L-Glutamate (R02433, EC 2.6.1.1). Catalysed by aspartate aminotransferase: aspB.
* Pyruvate <=> D-Alanine. D-Alanine + 2-Oxoglutarate <=> Pyruvate + D-Glutamate (R01148, EC 2.6.1.21). Catalysed by D-alanine transaminase: CUP3940_0544.
* D-Alanine <=> D-Alanyl-D-alanine. ATP + 2 D-Alanine <=> ADP + Orthophosphate + D-Alanyl-D-alanine (R01150, EC 6.3.2.4). Catalysed by D-alanine-D-alanine ligase: ddlA (CUP3940_0470).
* Pyruvate <=> D-Alanine. D-Amino acid + Pyruvate <=> 2-Oxo acid + D-Alanine (R01344, EC 2.6.1.21). Catalysed by D-alanine transaminase: CUP3940_0544.
* 3-Sulfinylpyruvate <=> 3-Sulfino-L-alanine. 3-Sulfino-L-alanine + 2-Oxoglutarate <=> 3-Sulfinylpyruvate + L-Glutamate (R02619, EC 2.6.1.1). Catalysed by aspartate aminotransferase: aspB.
* L-Cysteine + [Enzyme]-cysteine <=> [Enzyme]-S-sulfanylcysteine. [Enzyme]-cysteine + L-Cysteine <=> [Enzyme]-S-sulfanylcysteine + L-Alanine (R07460, EC 2.8.1.7). Catalysed by cysteine desulfurase: iscS (CUP3940_0026).
* Mercaptopyruvate <=> L-Cysteine. L-Cysteine + 2-Oxoglutarate <=> Mercaptopyruvate + Glutamate (R00896, EC 2.6.1.1). Catalysed by aspartate aminotransferase: aspB.
* Phosphoenolpyruvate <=> Pyruvate. Nucleoside triphosphate + Pyruvate <=> NDP + Phosphoenolpyruvate (R02320, EC 2.7.1.40). Catalysed by pyruvate kinase: pykF.
* D-Glutamate <=> D-Glutamine. D-Glutamine + H2O <=> D-Glutamate + Ammonia (R01579, EC 3.5.1.2). Catalysed by phosphoribosylformylglycinamidine synthase subunit PurQ / glutaminase: purQ.
* (9Z,12Z,15Z)-Octadecatrienoic acid <=> Phosphatidylcholine. Phosphatidylcholine + H2O <=> 1-Acyl-sn-glycero-3-phosphocholine + (9Z,12Z,15Z)-Octadecatrienoic acid (R07859, EC 3.1.1.4). Catalysed by phospholipase A1/A2: pldA (CUP3940_1009).
* (9Z,12Z,15Z)-Octadecatrienoic acid <=> Phosphatidylcholine. Phosphatidylcholine + H2O <=> 2-Acyl-sn-glycero-3-phosphocholine + (9Z,12Z,15Z)-Octadecatrienoic acid (R07860, EC 3.1.1.32). Catalysed by phospholipase A1/A2: pldA.
* D-Phenylalanine <=> Phenylpyruvate. D-Phenylalanine + 2-Oxoglutarate <=> Phenylpyruvate + D-Glutamate (R01582, EC 2.6.1.21). Catalysed by D-alanine transaminase: CUP3940_0544.
* Itaconate <=> Itaconyl-CoA. ATP + Itaconate + CoA <=> ADP + Orthophosphate + Itaconyl-CoA (R02404, EC 6.2.1.5). Catalysed by succinyl-CoA synthetase alpha subunit: sucD; succinyl-CoA synthetase beta subunit: sucC.
* GTP <=> Guanosine 3'-diphosphate 5'-triphosphate. ATP + GTP <=> AMP + Guanosine 3'-diphosphate 5'-triphosphate (R00429, EC 2.7.6.5). Catalysed by GTP diphosphokinase / guanosine-3',5'-bis(diphosphate) 3'-diphosphatase: spoT (CUP3940_1180).
* Guanosine 3'-diphosphate 5'-triphosphate <=> Guanosine 3',5'-bis(diphosphate). Guanosine 3'-diphosphate 5'-triphosphate + H2O <=> Guanosine 3',5'-bis(diphosphate) + Orthophosphate (R03409, EC 3.6.1.11, 3.6.1.40). Catalysed by exopolyphosphatase / guanosine-5'-triphosphate,3'-diphosphate pyrophosphatase: CUP3940_0735, gppA (CUP3940_0912).
* Guanosine 3',5'-bis(diphosphate) <=> GDP. Guanosine 3',5'-bis(diphosphate) + H2O <=> GDP + Diphosphate (R00336, EC 3.1.7.2). Catalysed by GTP diphosphokinase / guanosine-3',5'-bis(diphosphate) 3'-diphosphatase: spoT.
* GDP <=> GTP. GTP + Pyruvate <=> GDP + Phosphoenolpyruvate (R00430, EC 2.7.1.40). Catalysed by pyruvate kinase: pykF.
* 3',5'-Cyclic GMP <=> GMP. 3',5'-Cyclic GMP + H2O <=> GMP (R01234, EC 3.1.4.17). Catalysed by 3',5'-cyclic-nucleotide phosphodiesterase: CUP3940_0800.
* Guanine <=> GMP. GMP + Diphosphate <=> Guanine + 5-Phospho-alpha-D-ribose 1-diphosphate (R01229, EC 2.4.2.22). Catalysed by xanthine phosphoribosyltransferase: CUP3940_1278.
* Xanthine <=> Xanthosine 5'-phosphate. Xanthosine 5'-phosphate + Diphosphate <=> Xanthine + 5-Phospho-alpha-D-ribose 1-diphosphate (R02142, EC 2.4.2.22). Catalysed by xanthine phosphoribosyltransferase: CUP3940_1278.
* Xanthosine 5'-phosphate <=> Xanthosine. Xanthosine 5'-phosphate + H2O <=> Xanthosine + Orthophosphate (R02719, EC 3.1.3.5). Catalysed by 5'/3'-nucleotidase: umpG.
* dGTP <=> dGMP. dGTP + H2O <=> dGMP + Diphosphate (R01855, EC 3.6.1.-). Catalysed by XTP/dITP diphosphohydrolase: CUP3940_1274.
* Deoxyguanosine <=> dGMP. dGMP + H2O <=> Deoxyguanosine + Orthophosphate (R01968, EC 3.1.3.5). Catalysed by 5'/3'-nucleotidase: umpG.
* Tetrahydrofolate <=> 10-Formyltetrahydrofolate. 10-Formyltetrahydrofolate + H2O <=> Formate + Tetrahydrofolate (R00944, EC 3.5.1.10). Catalysed by formyltetrahydrofolate deformylase: purU (CUP3940_0817).
* Folinic acid <=> 5,10-Methenyltetrahydrofolate. ATP + Folinic acid + H+ <=> ADP + Orthophosphate + 5,10-Methenyltetrahydrofolate (R02301, EC 6.3.3.2). Catalysed by 5-formyltetrahydrofolate cyclo-ligase: fau (CUP3940_1379).
* Tetrahydrofolate <=> 10-Formyltetrahydrofolate. L-Methionyl-tRNA + 10-Formyltetrahydrofolate <=> Tetrahydrofolate + N-Formylmethionyl-tRNA (R03940, EC 2.1.2.9). Catalysed by methionyl-tRNA formyltransferase: CUP3940_0285, fmt (CUP3940_1590).
* Tetrahydrofolate <=> 5,10-Methenyltetrahydrofolate. 5'-Phosphoribosylglycinamide + 5,10-Methenyltetrahydrofolate + H2O <=> 5'-Phosphoribosyl-N-formylglycinamide + Tetrahydrofolate (R04326, EC 2.1.2.2). Catalysed by phosphoribosylglycinamide formyltransferase 1: purN.
* Adenylyl sulfate <=> P1,P4-Bis(5'-adenosyl)tetraphosphate. Adenylyl sulfate + ATP <=> Sulfate + P1,P4-Bis(5'-adenosyl)tetraphosphate (R01618, EC 2.7.7.53). Catalysed by ATP adenylyltransferase: CUP3940_1218.
* Adenosine <=> Adenine. Adenosine + Orthophosphate <=> Adenine + alpha-D-Ribose 1-phosphate (R01561, EC 2.4.2.1). Catalysed by purine-nucleoside/S-methyl-5'-thioadenosine phosphorylase / adenosine deaminase: CUP3940_0965.

This pathway is Metabolic pathways - Campylobacter upsaliensis.
KEGG pathway cux01100
